AGORA2 Bacillus cereus F837: Fatty acid oxidation
Organism: Bacillus cereus F837
15 reactions and 26 genes.

- Acetyl-CoA + Butanoyl-CoA <=> 3-Oxohexanoyl-CoA + CoA in the cytosol. acetyl-CoA C-acyltransferase (butanoyl-CoA) (r) (EC 2.3.1.16), encoded by BCF_RS26395 or (BCF_RS17645 or BCF_RS24775 or BCF_RS19615) or (WP_000047981.1 or BCF_RS19615 or WP_000552083.1 or WP_001077984.1 or WP_001206335.1 or BCF_RS17645 or BCF_RS24775).
- Acetyl-CoA + Hexanoyl-CoA (n-C6:0CoA) <=> 3-Oxooctanoyl-CoA + CoA in the cytosol. acetyl-CoA C-acyltransferase (hexanoyl-CoA) (r) (EC 2.3.1.16), encoded by BCF_RS26395 or (BCF_RS24775 or BCF_RS17645 or BCF_RS19615).
- Acetyl-CoA + Octanoyl-CoA (n-C8:0CoA) <=> 3-Oxodecanoyl-CoA + CoA in the cytosol. acetyl-CoA C-acyltransferase (octanoyl-CoA) (r) (EC 2.3.1.16), encoded by BCF_RS26395 or (BCF_RS19615 or BCF_RS24775 or BCF_RS17645).
- Acetyl-CoA + Decanoyl-CoA (n-C10:0CoA) <=> 3-Oxododecanoyl-CoA + CoA in the cytosol. acetyl-CoA C-acyltransferase (decanoyl-CoA) (r) (EC 2.3.1.16), encoded by BCF_RS26395 or (BCF_RS17645 or BCF_RS24775 or BCF_RS19615).
- Acetyl-CoA + Dodecanoyl-CoA (n-C12:0CoA) <=> 3-Oxotetradecanoyl-CoA + CoA in the cytosol. acetyl-CoA C-acyltransferase (dodecanoyl-CoA) (r) (EC 2.3.1.16), encoded by BCF_RS26395 or (BCF_RS17645 or BCF_RS24775 or BCF_RS19615).
- Acetyl-CoA + Tetradecanoyl-CoA (n-C14:0CoA) <=> 3-oxopalmitoyl-CoA(4-) + CoA in the cytosol. acetyl-CoA C-acyltransferase (tetradecanoyl-CoA) (r) (EC 2.3.1.16), encoded by BCF_RS26395 or (BCF_RS17645 or BCF_RS24775 or BCF_RS19615).
- H2O + O-Acylcarnitine <=> R total + L-Carnitine + H+ in the cytosol. O-Acylcarnitine acylhydrolase, encoded by BCF_RS16420.
- Acetyl-CoA + ATP + Bicarbonate => ADP + H+ + Malonyl-CoA + phosphate in the cytosol. Acetyl Coenzyme A Carboxylase (EC 6.4.1.2), encoded by WP_000486733.1 or (BCF_RS02425 or BCF_RS02900).
- acyl carrier protein + Malonyl-CoA <=> CoA + Malonyl-[acyl-carrier protein] in the cytosol. Malonyl Coenzyme A-Acp Transacylase (EC 2.3.1.85), encoded by WP_000516949.1 or BCF_RS18725.
- Malonate + Acetyl-ACP <=> Acetate + Malonyl-[acyl-carrier protein] in the cytosol. acetyl-[acyl-carrier-protein]: malonateS-[acyl-carrier-protein]transferase, encoded by WP_000581396.1.
- acyl carrier protein + Acetyl-CoA <=> Acetyl-ACP + CoA in the cytosol. Acetyl Coenzyme A Acp Transacylase (EC 2.3.1.38), encoded by unknown gene and (BCF_RS08820 or BCF_RS05845 or BCF_RS09345).
- (S)-3-Hydroxyacyl-CoA + NAD+ <=> 3-Oxoacyl-CoA + H+ + NADH in the cytosol. (3S)-3-Hydroxyacyl-CoA:NAD+ oxidoreductase, encoded by WP_000486385.1 or BCF_RS24780.
- NADP+ + (R)-3-Hydroxyacyl-CoA <=> 3-Oxoacyl-CoA + H+ + NADPH in the cytosol. (3R)-3-Hydroxyacyl-CoA:NADP+ oxidoreductase, encoded by BCF_RS06540 or WP_000250412.1.
- 3-Hydroxybutanoyl-CoA + NADP+ <=> Acetoacetyl-CoA + 2 H+ + NADPH in the cytosol. (S)-3-Hydroxybutanoyl-CoA:NADP+ oxidoreductase, encoded by WP_000538860.1 or BCF_RS26390.
- O2 + Palmitoyl-CoA (n-C16:0CoA) + All-trans-Retinol => Retinyl Palmitate + CoA + H2O in the cytosol. Palmitoyl-CoA:retinol O-acyltransferase, encoded by WP_000067215.1 or BCF_RS26610.